Psychrobacter_sp_S18_bc14_testmultiplegenomes (TheMEMOLab/SalmonMicrobialGenomeAtlas_SMGA): biotin biosynthesis I
Organism: an organism or community that the file does not name
8 reactions and 7 genes.
The model file names no subsystems; reactions are grouped by the subsystem or pathway that their identifiers have in BiGG, VMH, KEGG or MetaCyc, so a group may be only a fragment of its pathway.

1. biotin synthase, EC 2.8.1.6
   2 S-Adenosyl-L-methionine + L-Cysteine + Dethiobiotin → 2 L-Methionine + L-Alanine + Biotin + 2 5'-Deoxyadenosine  (cytosol)
   Genes: Psychrobacter_sp._S18_bc14__testmultiplegenomes.RAST.CDS.1852

2. 3 oxo glutaryl acp methyl ester synthase
   Malonyl-[acyl-carrier protein] + Malonyl-acp-methyl-ester ⇌ CO2 + ACP + 3-Ketoglutaryl-ACP-methyl-ester  (cytosol)
   Genes: Psychrobacter_sp._S18_bc14__testmultiplegenomes.RAST.CDS.1906 or Psychrobacter_sp._S18_bc14__testmultiplegenomes.RAST.CDS.2020

3. 3 oxo glutaryl acp methyl ester reductase, EC 1.1.1.100
   H+ + NADPH + 3-Ketoglutaryl-ACP-methyl-ester ⇌ NADP+ + 3-Hydroxyglutaryl-ACP-methyl-ester  (cytosol)
   Genes: Psychrobacter_sp._S18_bc14__testmultiplegenomes.RAST.CDS.3156 or Psychrobacter_sp._S18_bc14__testmultiplegenomes.RAST.CDS.3157

4. RXN 11477c, EC 4.2.1.59
   3-Hydroxyglutaryl-ACP-methyl-ester → H2O + Enoylglutaryl-ACP-methyl-esters  (cytosol)
   Genes: Psychrobacter_sp._S18_bc14__testmultiplegenomes.RAST.CDS.1323

5. RXN 11478c, EC 1.3.1.10
   H+ + NADPH + Enoylglutaryl-ACP-methyl-esters ⇌ NADP+ + Glutaryl-ACP-methyl-esters  (cytosol)
   Genes: Psychrobacter_sp._S18_bc14__testmultiplegenomes.RAST.CDS.509

6. RXN 11479c, EC 2.3.1.41
   Malonyl-[acyl-carrier protein] + Glutaryl-ACP-methyl-esters → CO2 + ACP + 3-Ketopimeloyl-ACP-methyl-esters  (cytosol)
   Genes: Psychrobacter_sp._S18_bc14__testmultiplegenomes.RAST.CDS.1906

7. 3 oxo pimeloyl acp methyl ester reductase, EC 1.1.1.100
   H+ + NADPH + 3-Ketopimeloyl-ACP-methyl-esters ⇌ NADP+ + 3-hydroxypimeloyl-ACP-methyl-esters  (cytosol)
   Genes: Psychrobacter_sp._S18_bc14__testmultiplegenomes.RAST.CDS.3157 or Psychrobacter_sp._S18_bc14__testmultiplegenomes.RAST.CDS.3156

8. RXN 11481c, EC 4.2.1.59
   3-hydroxypimeloyl-ACP-methyl-esters → H2O + Enoylpimeloyl-ACP-methyl-esters  (cytosol)
   Genes: Psychrobacter_sp._S18_bc14__testmultiplegenomes.RAST.CDS.1323

Genes: Psychrobacter_sp._S18_bc14__testmultiplegenomes.RAST.CDS.1852, Psychrobacter_sp._S18_bc14__testmultiplegenomes.RAST.CDS.3156, Psychrobacter_sp._S18_bc14__testmultiplegenomes.RAST.CDS.3157, Psychrobacter_sp._S18_bc14__testmultiplegenomes.RAST.CDS.1323, Psychrobacter_sp._S18_bc14__testmultiplegenomes.RAST.CDS.509, Psychrobacter_sp._S18_bc14__testmultiplegenomes.RAST.CDS.1906, Psychrobacter_sp._S18_bc14__testmultiplegenomes.RAST.CDS.2020